thiazole component of thiamine diphosphate biosynthesis II in an organism or community that the file does not name
Subsystem of SRR22360816_bin.25 (ParkinsonLab/Chicken_microbiome), a genome-scale metabolic model of an organism or community that the file does not name. It holds 3 reactions and 2 genes.

1. 1-Deoxy-D-xylulose-5-phosphate pyruvate-lyase (carboxylating), EC 2.2.1.7, 4.1.3.37
   H+ + Pyruvate + Glyceraldehyde3-phosphate → CO2 + 1-deoxy-D-xylulose5-phosphate  (cytosol)
   Genes: k141_144099_183_2030

2. RXN-9787, EC 2.8.1.7
   L-Cysteine + a [ThiI sulfur-carrier protein]-L-cysteine → L-Alanine + a ThiI persulfide  (cytosol)
   Genes: k141_70365_8074_9126

3. RXN-9788, EC 2.8.1.7
   a ThiI persulfide + Adenylated-ThiS-Proteins + 2 Reducedferredoxin → AMP + a [ThiI sulfur-carrier protein]-L-cysteine + C-terminal Gly-NH-CH(2)-C(O)SH residue + 2 Oxidizedferredoxin  (cytosol)
   Genes: k141_70365_8074_9126